Porphyrin and chlorophyll metabolism in an organism or community that the file does not name
Subsystem of flattened_model_test (manuelgloeckler/ncmw), a genome-scale metabolic model of an organism or community that the file does not name. It holds 20 reactions and 22 genes.

reaction | equation | compartment | EC | gene rule | PMID
iFap484_fbc2__R_CPPPGO2: Oxygen Independent coproporphyrinogen-III oxidase | 2 S-Adenosyl-L-methionine_C15H22N6O5S + Coproporphyrinogen III_C36H44N4O8 → 2 CO2_CO2 + 2 L-Methionine_C5H11NO2S + 2 5'-Deoxyadenosine_C10H13N5O3 + Protoporphyrinogen IX_C34H40N4O4 | cytosol | - | FAEPRAA2165_00354 [iFap484_fbc2__G_FAEPRAA2165_00354] and FAEPRAA2165_01963 [iFap484_fbc2__G_FAEPRAA2165_01963] | -
iFap484_fbc2__R_Rhea_17480: precorrin-6Y C5,15-methyltransferase | 2 S-Adenosyl-L-methionine_C15H22N6O5S + Precorrin-6B_C44H56N4O16 ⇌ H+ + CO2_CO2 + 2 S-Adenosyl-L-homocysteine_C14H20N6O5S + Precorrin-8X_C45H60N4O14 | cytosol | - | FAEPRAA2165_02904 [iFap484_fbc2__G_FAEPRAA2165_02904] | -
iFap484_fbc2__R_Rhea_11495: threonine-phosphate decarboxylas | H+ + O-phospho-L-threonine_C4H10NO6P ⇌ CO2_CO2 + R-1-aminopropan-2-yl phosphate_C3H10NO4P | cytosol | - | FAEPRAA2165_02896 [iFap484_fbc2__G_FAEPRAA2165_02896] | -
iFap484_fbc2__R_Rhea_21899: cobalamin biosynthetic protein CobC | ATP_C10H16N5O13P3 + Adenosylcobyrate_C55H76N15O11Co + R-1-aminopropan-2-yl phosphate_C3H10NO4P ⇌ ADP_C10H15N5O10P2 + H+ + Phosphate_H3O4P + Adenosyl cobinamide phosphate_C58H83N16O14PCo | cytosol | - | FAEPRAA2165_02897 [iFap484_fbc2__G_FAEPRAA2165_02897] | -
iFap484_fbc2__R_Rhea_12547: cobyrinic acid a,c-diamide synthase | 2 ATP_C10H16N5O13P3 + 2 H2O_H2O + 2 L-Glutamine_C5H10N2O3 + Hydrogenobyrinate_C45H60N4O14 ⇌ 2 ADP_C10H15N5O10P2 + 2 H+ + 2 Phosphate_H3O4P + 2 L-Glutamate_C5H9NO4 + Hydrogenobyrinate a,c-diamide_C45H62N6O12 | cytosol | - | FAEPRAA2165_02903 [iFap484_fbc2__G_FAEPRAA2165_02903] | -
iFap484_fbc2__R_GLUTRS: Glutamyl-tRNA synthetase | ATP_C10H16N5O13P3 + L-Glutamate_C5H9NO4 + tRNA (Glu)_R → Diphosphate_H4O7P2 + AMP_C10H14N5O7P + L-Glutamyl-tRNA(Glu)_C5H7NO3R | cytosol | - | FAEPRAA2165_00290 [iFap484_fbc2__G_FAEPRAA2165_00290] and FAEPRAA2165_02561 [iFap484_fbc2__G_FAEPRAA2165_02561] | -
iFap484_fbc2__R_Rhea_23259: adenosylcobyric acid synthase | 4 ATP_C10H16N5O13P3 + 4 H2O_H2O + 4 L-Glutamine_C5H10N2O3 + AdenosylcobIIIyrinate a,c-diamide_C55H68N11O15Co ⇌ 4 ADP_C10H15N5O10P2 + 4 H+ + 4 Phosphate_H3O4P + 4 L-Glutamate_C5H9NO4 + Adenosylcobyrate_C55H76N15O11Co | cytosol | - | FAEPRAA2165_02895 [iFap484_fbc2__G_FAEPRAA2165_02895] | -
iFap484_fbc2__R_Rhea_12575: adenosylcobinamide-phosphate synthase | ATP_C10H16N5O13P3 + Adenosylcobyrate_C55H76N15O11Co + R-1-aminopropan-2-ol_C3H9NO ⇌ ADP_C10H15N5O10P2 + H+ + Phosphate_H3O4P + Adenosyl cobinamide_C58H84N16O11Co | cytosol | - | FAEPRAA2165_02897 [iFap484_fbc2__G_FAEPRAA2165_02897] | -
iFap484_fbc2__R_CBIAT: Cobinamide adenyltransferase | ATP_C10H16N5O13P3 + H+ + Cobinamide_C48H72N11O8Co ⇌ Inorganic triphosphate_O10P3 + Adenosyl cobinamide_C58H84N16O11Co | cytosol | - | FAEPRAA2165_01291 [iFap484_fbc2__G_FAEPRAA2165_01291] | -
iFap484_fbc2__R_CBLAT: cob(I)alamin adenosyltransferase | ATP_C10H16N5O13P3 + H+ + Cob(I)alamin_C62H88N13O14PCo ⇌ Inorganic triphosphate_O10P3 + Adenosylcobalamin_C72H100N18O17PCo | cytosol | - | FAEPRAA2165_01291 [iFap484_fbc2__G_FAEPRAA2165_01291] | -
iFap484_fbc2__R_Rhea_12764: precorrin-3B C17-methyltransferase | S-Adenosyl-L-methionine_C15H22N6O5S + Precorrin-3B_C43H50N4O17 ⇌ 2 H+ + S-Adenosyl-L-homocysteine_C14H20N6O5S + Precorrin-4_C44H52N4O17 | cytosol | - | FAEPRAA2165_02906 [iFap484_fbc2__G_FAEPRAA2165_02906] | -
iFap484_fbc2__R_Rhea_22015: precorrin-4 C11-methyltransferase | S-Adenosyl-L-methionine_C15H22N6O5S + Precorrin-4_C44H52N4O17 ⇌ H+ + S-Adenosyl-L-homocysteine_C14H20N6O5S + Precorrin-5_C45H54N4O17 | cytosol | - | FAEPRAA2165_02908 [iFap484_fbc2__G_FAEPRAA2165_02908] | -
iFap484_fbc2__R_Rhea_22515: precorrin-8X methylmutase | H+ + Precorrin-8X_C45H60N4O14 ⇌ Hydrogenobyrinate_C45H60N4O14 | cytosol | - | FAEPRAA2165_02894 [iFap484_fbc2__G_FAEPRAA2165_02894] | -
iFap484_fbc2__R_Rhea_23411: precorrin-6X reductase | 3 H+ + NADPH_C21H30N7O17P3 + Precorrin-6A_C44H54N4O16 ⇌ NADP+_C21H28N7O17P3 + Precorrin-6B_C44H56N4O16 | cytosol | - | FAEPRAA2165_02905 [iFap484_fbc2__G_FAEPRAA2165_02905] | -
iFap484_fbc2__R_Rhea_11531: cob(I)alamin adenosyltransferase | ATP_C10H16N5O13P3 + cobIyrinate a,c diamide ⇌ AdenosylcobIIIyrinate a,c-diamide_C55H68N11O15Co + Triphosphate_H5O10P3 | cytosol | - | FAEPRAA2165_01291 [iFap484_fbc2__G_FAEPRAA2165_01291] | -
iFap484_fbc2__R_NNDMBRT: Nicotinate-nucleotide dimethylbenzimidazole phosphoribosyltransferase | Nicotinate D-ribonucleotide_C11H14NO9P + 5,6-Dimethylbenzimidazole_C9H10N2 → H+ + Nicotinate_C6H5NO2 + N1-(5-Phospho-alpha-D-ribosyl)-5,6-dimethylbenzimidazole_C14H19N2O7P | cytosol | - | FAEPRAA2165_02902 [iFap484_fbc2__G_FAEPRAA2165_02902] | -
iFap484_fbc2__R_RZ5PP: alpha-ribazole 5-phosphate phosphatase | H2O_H2O + N1-(5-Phospho-alpha-D-ribosyl)-5,6-dimethylbenzimidazole_C14H19N2O7P → Phosphate_H3O4P + N1-(alpha-D-ribosyl)-5,6-dimethylbenzimidazole_C14H18N2O4 | cytosol | - | FAEPRAA2165_00473 [iFap484_fbc2__G_FAEPRAA2165_00473] and FAEPRAA2165_01290 [iFap484_fbc2__G_FAEPRAA2165_01290] and FAEPRAA2165_02898 [iFap484_fbc2__G_FAEPRAA2165_02898] | -
iFap484_fbc2__R_ADOCBLS: Adenosylcobalamin 5'-phosphate synthase | Adenosine-GDP-cobinamide_C68H95N21O21P2Co + N1-(alpha-D-ribosyl)-5,6-dimethylbenzimidazole_C14H18N2O4 → H+ + GMP_C10H14N5O8P + Adenosylcobalamin_C72H100N18O17PCo | cytosol | - | FAEPRAA2165_02900 [iFap484_fbc2__G_FAEPRAA2165_02900] | -
iBif452_fbc2__R_CPPPGO2: Oxygen Independent coproporphyrinogen-III oxidase | 2 S-Adenosyl-L-methionine_C15H22N6O5S + Coproporphyrinogen III_C36H44N4O8 → 2 CO2_CO2 + 2 L-Methionine_C5H11NO2S + 2 5'-Deoxyadenosine_C10H13N5O3 + Protoporphyrinogen IX_C34H40N4O4 | cytosol | - | BIFADO_01259 [iBif452_fbc2__G_BIFADO_01259] | -
iBif452_fbc2__R_GLUTRS: Glutamyl-tRNA synthetase | ATP_C10H16N5O13P3 + L-Glutamate_C5H9NO4 + tRNA (Glu)_R → Diphosphate_H4O7P2 + AMP_C10H14N5O7P + L-Glutamyl-tRNA(Glu)_C5H7NO3R | cytosol | - | BIFADO_00382 [iBif452_fbc2__G_BIFADO_00382] and BIFADO_01724 [iBif452_fbc2__G_BIFADO_01724] | -

Genes: FAEPRAA2165_00354, FAEPRAA2165_01963, FAEPRAA2165_00290, FAEPRAA2165_02561, FAEPRAA2165_02906, FAEPRAA2165_02908, FAEPRAA2165_02905, FAEPRAA2165_02904, FAEPRAA2165_02894, FAEPRAA2165_02903, FAEPRAA2165_01291, FAEPRAA2165_02895, FAEPRAA2165_02897, FAEPRAA2165_02896, FAEPRAA2165_02900, FAEPRAA2165_00473, FAEPRAA2165_01290, FAEPRAA2165_02898, FAEPRAA2165_02902, BIFADO_01259, BIFADO_00382, BIFADO_01724